Pentose Phosphate Pathway in an organism or community that the file does not name
Subsystem of 2016_02_25_model (marichards/methanococcus), a genome-scale metabolic model of an organism or community that the file does not name. It holds 4 reactions and 4 genes.

- Sedoheptulose7-phosphate + Glyceraldehyde3-phosphate ⇌ D-Xylulose5-phosphate + ribose-5-phosphate in the cytosol. Sedoheptulose-7-phosphate:D-glyceraldehyde-3-phosphate (EC 2.2.1.1), encoded by mmp1113 or mmp1115.
- ribose-5-phosphate ⇌ D-Ribulose5-phosphate in the cytosol. D-Ribose-5-phosphate ketol-isomerase (EC 5.3.1.6), encoded by mmp1189.
- D-Ribulose5-phosphate ⇌ D-Xylulose5-phosphate in the cytosol. D-Ribulose-5-phosphate 3-epimerase (EC 5.1.3.1), encoded by mmp1114.
- D-fructose-6-phosphate + Glyceraldehyde3-phosphate ⇌ D-Xylulose5-phosphate + D-Erythrose4-phosphate in the cytosol. D-Fructose 6-phosphate:D-glyceraldehyde-3-phosphate glycolaldehyde (EC 2.2.1.1), encoded by mmp1113 or mmp1115.